bin.57 (ParkinsonLab/Chicken_microbiome): (5Z)-dodecenoate biosynthesis II
Organism: an organism or community that the file does not name
26 reactions and 1 gene.

1. Butyryl-[acyl-carrier protein]:malonyl-CoA C-acyltransferase(decarboxylating, oxoacyl- and enoyl-reducing) (rxn05322_c0), EC 2.3.1.85, 2.3.1.86
   H+ + NADH + But-2-enoyl-[acyl-carrier protein] => NAD + Butyryl-ACP  (cytosol)
   Genes: k141_518406_1736_189

2. butyryl-[acyl-carrier protein]:malonyl-[acyl-carrier-protein] C-acyltransferase (decarboxylating) (rxn05346_c0), EC 2.3.1.85, 2.3.1.86
   H+ + Butyryl-ACP + Malonyl-acyl-carrierprotein- => CO2 + 3-Oxohexanoyl-[acp] + ACP  (cytosol)
   Genes: k141_518406_1736_189

3. (3R)-3-Hydroxyhexanoyl-[acyl-carrier-protein]:NADP+ oxidoreductase (rxn05337_c0), EC 2.3.1.85, 2.3.1.86
   NADP + D-3-Hydroxyhexanoyl-[acp] <=> H+ + NADPH + 3-Oxohexanoyl-[acp]  (cytosol)
   Genes: k141_518406_1736_189

4. Dodecanoyl-[acyl-carrier protein]:malonyl-CoA C-acyltransferase(decarboxylating, oxoacyl- and enoyl-reducing) (rxn05324_c0), EC 2.3.1.85, 2.3.1.86
   H+ + NADH + (2E)-Dodecenoyl-[acp] => NAD + Dodecanoyl-ACP  (cytosol)
   Genes: k141_518406_1736_189

5. dodecanoyl-[acyl-carrier-protein]:malonyl-[acyl-carrier-protein] C-acyltransferase (decarboxylating) (rxn05345_c0), EC 2.3.1.85, 2.3.1.86
   H+ + Dodecanoyl-ACP + Malonyl-acyl-carrierprotein- => CO2 + 3-oxotetradecanoyl-acp + ACP  (cytosol)
   Genes: k141_518406_1736_189

6. (3R)-3-Hydroxytetradecanoyl-[acyl-carrier-protein]:NADP+ oxidoreductase (rxn05342_c0), EC 2.3.1.85, 2.3.1.86
   NADP + HMA <=> H+ + NADPH + 3-oxotetradecanoyl-acp  (cytosol)
   Genes: k141_518406_1736_189

7. (3R)-3-Hydroxybutanoyl-[acyl-carrier-protein] hydro-lyase (rxn05330_c0), EC 2.3.1.85, 2.3.1.86
   D-3-Hydroxyhexanoyl-[acp] <=> H2O + (2E)-Hexenoyl-[acp]  (cytosol)
   Genes: k141_518406_1736_189

8. Hexanoyl-[acyl-carrier protein]:malonyl-CoA C-acyltransferase(decarboxylating, oxoacyl- and enoyl-reducing) (rxn05326_c0), EC 2.3.1.85, 2.3.1.86
   H+ + NADH + (2E)-Hexenoyl-[acp] => NAD + Hexanoyl-ACP  (cytosol)
   Genes: k141_518406_1736_189

9. hexanoyl-[acyl-carrier protein]:malonyl-[acyl-carrier-protein] C-acyltransferase (decarboxylating) (rxn05350_c0), EC 2.3.1.85, 2.3.1.86
   H+ + Hexanoyl-ACP + Malonyl-acyl-carrierprotein- => CO2 + 3-oxooctanoyl-acp + ACP  (cytosol)
   Genes: k141_518406_1736_189

10. (3R)-3-Hydroxyoctanoyl-[acyl-carrier-protein]:NADP+ oxidoreductase (rxn05341_c0), EC 2.3.1.85, 2.3.1.86
   NADP + (R)-3-Hydroxyoctanoyl-[acyl-carrier protein] <=> H+ + NADPH + 3-oxooctanoyl-acp  (cytosol)
   Genes: k141_518406_1736_189

11. (3R)-3-Hydroxypalmitoyl-[acyl-carrier-protein] hydro-lyase (rxn05332_c0), EC 2.3.1.85, 2.3.1.86
   R-3-hydroxypalmitoyl-acyl-carrierprotein- <=> H2O + (2E)-Hexadecenoyl-[acp]  (cytosol)
   Genes: k141_518406_1736_189

12. Hexadecanoyl-[acyl-carrier protein]:malonyl-CoA C-acyltransferase(decarboxylating, oxoacyl- and enoyl-reducing) (rxn05328_c0), EC 2.3.1.85, 2.3.1.86
   H+ + NADH + (2E)-Hexadecenoyl-[acp] => NAD + hexadecanoyl-acp  (cytosol)
   Genes: k141_518406_1736_189

13. (3R)-3-Hydroxybutanoyl-[acyl-carrier-protein] hydro-lyase (rxn05334_c0), EC 2.3.1.85, 2.3.1.86
   (R)-3-Hydroxyoctanoyl-[acyl-carrier protein] => H2O + (2E)-Octenoyl-[acp]  (cytosol)
   Genes: k141_518406_1736_189

14. Octanoyl-[acyl-carrier protein]:malonyl-CoA C-acyltransferase(decarboxylating, oxoacyl- and enoyl-reducing) (rxn05325_c0), EC 2.3.1.85, 2.3.1.86
   H+ + NADH + (2E)-Octenoyl-[acp] => NAD + Octanoyl-ACP  (cytosol)
   Genes: k141_518406_1736_189

15. Octanoyl-[acyl-carrier protein]:malonyl-[acyl-carrier-protein] C-acyltransferase (decarboxylating) (rxn05343_c0), EC 2.3.1.85, 2.3.1.86
   H+ + Octanoyl-ACP + Malonyl-acyl-carrierprotein- => CO2 + 3-oxodecanoyl-acp + ACP  (cytosol)
   Genes: k141_518406_1736_189

16. (3R)-3-Hydroxydecanoyl-[acyl-carrier-protein]:NADP+ oxidoreductase (rxn05338_c0), EC 2.3.1.85, 2.3.1.86
   H+ + NADPH + 3-oxodecanoyl-acp => NADP + (R)-3-Hydroxydecanoyl-[acyl-carrier protein]  (cytosol)
   Genes: k141_518406_1736_189

17. (3R)-3-Hydroxybutanoyl-[acyl-carrier-protein] hydro-lyase (rxn05333_c0), EC 2.3.1.85, 2.3.1.86
   (R)-3-Hydroxydecanoyl-[acyl-carrier protein] <=> H2O + (2E)-Decenoyl-[acp]  (cytosol)
   Genes: k141_518406_1736_189

18. Decanoyl-[acyl-carrier protein]:malonyl-CoA C-acyltransferase(decarboxylating, oxoacyl- and enoyl-reducing) (rxn05327_c0), EC 2.3.1.85, 2.3.1.86
   H+ + NADH + (2E)-Decenoyl-[acp] => NAD + Decanoyl-ACP  (cytosol)
   Genes: k141_518406_1736_189

19. Decanoyl-[acyl-carrier protein]:malonyl-[acyl-carrier-protein] C-acyltransferase (decarboxylating) (rxn05348_c0), EC 2.3.1.85, 2.3.1.86
   H+ + Decanoyl-ACP + Malonyl-acyl-carrierprotein- => CO2 + 3-oxododecanoyl-acp + ACP  (cytosol)
   Genes: k141_518406_1736_189

20. (3R)-3-Hydroxydodecanoyl-[acyl-carrier-protein]:NADP+ oxidoreductase (rxn05340_c0), EC 2.3.1.85, 2.3.1.86
   NADP + D-3-Hydroxydodecanoyl-[acp] <=> H+ + NADPH + 3-oxododecanoyl-acp  (cytosol)
   Genes: k141_518406_1736_189

21. (3R)-3-Hydroxypalmitoyl-[acyl-carrier-protein] hydro-lyase (rxn05335_c0), EC 2.3.1.85, 2.3.1.86
   HMA <=> H2O + (2E)-Tetradecenoyl-[acp]  (cytosol)
   Genes: k141_518406_1736_189

22. Tetradecanoyl-[acyl-carrier protein]:malonyl-CoA C-acyltransferase(decarboxylating, oxoacyl- and enoyl-reducing) (rxn05323_c0), EC 2.3.1.85, 2.3.1.86
   H+ + NADH + (2E)-Tetradecenoyl-[acp] => NAD + Myristoyl-ACP  (cytosol)
   Genes: k141_518406_1736_189

23. Tetradecanoyl-[acyl-carrier protein]:malonyl-[acyl-carrier-protein] C-acyltransferase (decarboxylating) (rxn05344_c0), EC 2.3.1.85, 2.3.1.86
   H+ + Myristoyl-ACP + Malonyl-acyl-carrierprotein- => CO2 + 3-oxohexadecanoyl-acp + ACP  (cytosol)
   Genes: k141_518406_1736_189

24. (3R)-3-Hydroxypalmitoyl-[acyl-carrier-protein]:NADP+ oxidoreductase (rxn05336_c0), EC 2.3.1.85, 2.3.1.86
   NADP + R-3-hydroxypalmitoyl-acyl-carrierprotein- <=> H+ + NADPH + 3-oxohexadecanoyl-acp  (cytosol)
   Genes: k141_518406_1736_189

25. (3R)-3-Hydroxybutanoyl-[acyl-carrier protein]:NADP+ oxidoreductase (rxn05339_c0), EC 2.3.1.85, 2.3.1.86
   NADP + (R)-3-Hydroxybutanoyl-[acyl-carrier protein] <=> H+ + NADPH + Acetoacetyl-ACP  (cytosol)
   Genes: k141_518406_1736_189

26. Acyl-[acyl-carrier-protein]:malonyl-[acyl-carrier-protein] C-acyltransferase (decarboxylating) (rxn05347_c0), EC 2.3.1.85, 2.3.1.86
   H+ + Malonyl-acyl-carrierprotein- + Acetyl-ACP => CO2 + Acetoacetyl-ACP + ACP  (cytosol)
   Genes: k141_518406_1736_189